One subsystem of blankName (saracardoso/Metabolic_Models), a genome-scale metabolic model of Homo sapiens: 106 reactions and 109 genes.

- O2 + phenylalanine + tetrahydrobiopterin → dihydrobiopterin + H2O + tyrosine in the cytosol. MAR03940 (EC 1.14.16.1), encoded by PAH. PMID 3298976, 4074362. Closed in the default model.
- O2 + tetrahydrobiopterin + tyrosine → dihydrobiopterin + H2O + L-dopa in the cytosol. MAR06728 (EC 1.14.16.2), encoded by TH. Closed in the default model.
- L-dopa + SAM → 3-O-methyldopa + H+ + SAH in the cytosol. MAR06730 (EC 2.1.1.6), encoded by COMT or LRRC51 or TOMT. PMID 12075857.
- H+ + L-dopa → CO2 + dopamine in the cytosol. MAR06731 (EC 4.1.1.28), encoded by DDC. Closed in the default model.
- ascorbate + dopamine + O2 → dehydroascorbic acid + H2O + noradrenaline in the cytosol. MAR06741 (EC 1.14.17.1), encoded by DBH. Closed in the default model.
- 4,6,7-trihydroxy-1,2,3,4-tetrahydroisoquinoline + H2O ⇌ formaldehyde + noradrenaline in the cytosol. MAR06742, no gene assigned. PMID 8891913.
- noradrenaline + SAM → adrenaline + H+ + SAH in the cytosol. MAR06743 (EC 2.1.1.28), encoded by PNMT. Closed in the default model.
- adrenaline + H2O + O2 → 3,4-dihydroxymandelaldehyde + H2O2 + methylamine in the cytosol. MAR06745 (EC 1.4.3.4), encoded by MAOB or MAOA.
- 3,4-dihydroxymandelaldehyde + H2O + NAD+ → 3,4-dihydroxymandelate + 2 H+ + NADH in the cytosol. MAR06753 (EC 1.2.1.5), encoded by ALDH3B1 or ALDH3A1 or ALDH3B2 or ALDH1A3. PMID 10424772, 11958479, 3466164. Closed in the default model.
- 3,4-dihydroxymandelate + SAM ⇌ H+ + SAH + vanillylmandelate in the cytosol. MAR06755 (EC 2.1.1.6), encoded by COMT or LRRC51 or TOMT.
- 3,4-dihydroxymandelaldehyde + H2O + NADP+ → 3,4-dihydroxymandelate + 2 H+ + NADPH in the cytosol. MAR06754 (EC 1.2.1.5), encoded by ALDH3B1 or ALDH3A1 or ALDH3B2 or ALDH1A3. PMID 11790142, 12604221.
- 3,4-dihydroxymandelaldehyde + H+ + NADH ⇌ 3,4-dihydroxyphenylethyleneglycol + NAD+ in the cytosol. MAR06756 (EC 1.1.1.1), encoded by ADHFE1 or ADH6 or ADH1A or ADH7 or ADH1B or ADH5 or ADH4 or ADH1C.
- adrenaline + SAM → H+ + L-metanephrine + SAH in the cytosol. MAR06746 (EC 2.1.1.6), encoded by COMT or LRRC51 or TOMT.
- H2O + L-metanephrine + O2 → 3-methoxy-4-hydroxyphenylglycolaldehyde + H2O2 + methylamine in the cytosol. MAR06747 (EC 1.4.3.4), encoded by MAOB or MAOA. Closed in the default model.
- 3-methoxy-4-hydroxyphenylglycolaldehyde + H2O + NAD+ → 2 H+ + NADH + vanillylmandelate in the cytosol. MAR06748 (EC 1.2.1.5), encoded by ALDH3B1 or ALDH3A1 or ALDH3B2 or ALDH1A3. PMID 17379813, 18621017. Closed in the default model.
- 3-methoxy-4-hydroxyphenylglycolaldehyde + H2O + NADP+ → 2 H+ + NADPH + vanillylmandelate in the cytosol. MAR06749 (EC 1.2.1.5), encoded by ALDH3B1 or ALDH3A1 or ALDH3B2 or ALDH1A3. PMID 17379813, 18621017. Closed in the default model.
- noradrenaline + SAM → H+ + normetanephrine + SAH in the cytosol. MAR06750 (EC 2.1.1.6), encoded by COMT or LRRC51 or TOMT.
- H2O + normetanephrine + O2 → 3-methoxy-4-hydroxyphenylglycolaldehyde + H+ + H2O2 + NH3 in the cytosol. MAR06751 (EC 1.4.3.4), encoded by MAOB or MAOA. Closed in the default model.
- H2O + noradrenaline + O2 → 3,4-dihydroxymandelaldehyde + H+ + H2O2 + NH3 in the cytosol. MAR06752 (EC 1.4.3.4), encoded by MAOB or MAOA.
- dopamine + H2O + O2 → 3,4-dihydroxyphenylacetaldehyde + H+ + H2O2 + NH3 in the cytosol. MAR06758 (EC 1.4.3.4, 1.4.3.6, 1.4.3.21, 1.4.3.22), encoded by AOC1 or MAOB or AOC3 or AOC2 or MAOA.
- 3,4-dihydroxyphenylacetaldehyde + H2O + NAD+ → 3,4-dihydroxyphenylacetate + 2 H+ + NADH in the cytosol. MAR06760 (EC 1.2.1.5), encoded by ALDH3B1 or ALDH3A1 or ALDH3B2 or ALDH1A3. Closed in the default model.
- 3,4-dihydroxyphenylacetate + SAM → H+ + homovanillate + SAH in the cytosol. MAR06762 (EC 2.1.1.6), encoded by COMT or LRRC51 or TOMT.
- 3,4-dihydroxyphenylacetaldehyde + H2O + NADP+ → 3,4-dihydroxyphenylacetate + 2 H+ + NADPH in the cytosol. MAR06761 (EC 1.2.1.5), encoded by ALDH3B1 or ALDH3A1 or ALDH3B2 or ALDH1A3. Closed in the default model.
- dopamine + SAM → 3-methoxytyramine + H+ + SAH in the cytosol. MAR06763 (EC 2.1.1.6), encoded by COMT or LRRC51 or TOMT.
- 3-methoxytyramine + H2O + O2 → 3-methoxy-4-hydroxyphenylacetaldehyde + H+ + H2O2 + NH3 in the cytosol. MAR06764 (EC 1.4.3.4), encoded by MAOB or MAOA. Closed in the default model.
- 3-methoxy-4-hydroxyphenylacetaldehyde + H2O + NAD+ → 2 H+ + homovanillate + NADH in the cytosol. MAR06766 (EC 1.2.1.5), encoded by ALDH3B1 or ALDH3A1 or ALDH3B2 or ALDH1A3. PMID 17379813, 18621017. Closed in the default model.
- 3-methoxy-4-hydroxyphenylacetaldehyde + H2O + NADP+ → 2 H+ + homovanillate + NADPH in the cytosol. MAR06767 (EC 1.2.1.5), encoded by ALDH3B1 or ALDH3A1 or ALDH3B2 or ALDH1A3. PMID 1898068. Closed in the default model.
- 3-methoxytyramine + acetaldehyde → H2O + N-methylsalsolinol in the cytosol. MAR06765, no gene assigned. PMID 8891913, 10556560, 8891913, 8891913, 10556560, 10556560. Closed in the default model.
- dopamine + H2O2 → dopamine-O-quinone + 2 H2O in the cytosol. MAR06808 (EC 1.11.1.7), encoded by PRDX6 or EPX or PXDN or PXDNL or LPO. PMID 9164836. Closed in the default model.
- 5-S-glutathionyl-dopamine ⇌ dopamine-O-quinone + GSH in the cytosol. MAR06811 (EC 2.5.1.18), encoded by MGST1 or GSTO2 or GSTP1 or MGST2 or GSTT2 or GSTZ1 or GSTT2B or GSTM1 or GSTM5 or GSTM3 or MGST3 or GSTO1 or HPGDS or GSTM4 or GSTA4 or GSTA3 or GSTA5 or GSTK1 or GSTM2 or GSTA1 or GSTA2. PMID 9164836, 10903891.
- dopamine-O-quinone + H2O2 → dopaminochrome + H+ + 2 H2O in the cytosol. MAR06813 (EC 1.11.1.7, 1.11.1.8, 1.11.2.2), encoded by MPO or TPO or PRDX6 or EPX or LPO. Closed in the default model.
- dopaminochrome + H+ + NADPH ⇌ leukoaminochrome + NADP+ in the cytosol. MAR06817 (EC 1.6.5.5), encoded by CRYZ. PMID 9164836.
- 5-S-glutathionyl-L-dopa ⇌ GSH + L-dopaquinone in the cytosol. MAR06883 (EC 2.5.1.18), encoded by MGST1 or GSTO2 or GSTP1 or MGST2 or GSTT2 or GSTZ1 or GSTT2B or GSTM1 or GSTM5 or GSTM3 or MGST3 or GSTO1 or HPGDS or GSTM4 or GSTA4 or GSTA3 or GSTA5 or GSTK1 or GSTM2 or GSTA1 or GSTA2. PMID 10903891, 10903891, 10903891, 10903891.
- 2-carboxy-2,3-dihydro-5,6-dihydroxyindole + L-dopaquinone → L-dopa + L-dopachrome in the cytosol. MAR06876, no gene assigned. PMID 11744399. Closed in the default model.
- L-dopachrome → 5,6-dihydroxyindole-2-carboxylate in the cytosol. MAR06888 (EC 5.3.3.12), encoded by DCT. Closed in the default model.
- 2 H+ + O2 + tyrosine → H2O + L-dopa in the cytosol. MAR06729 (EC 1.14.18.1), encoded by TYR. Closed in the default model.
- AKG + tyrosine → 4-hydroxyphenylpyruvate + glutamate in the cytosol. MAR06768 (EC 2.6.1.1, 2.6.1.5, 2.6.1.57), encoded by GOT1 or GOT2 or TAT. PMID 15865, 3207426, 4396841, 7719646, 7999802. Closed in the default model.
- 4-hydroxyphenylpyruvate + O2 → CO2 + homogentisate in the cytosol. MAR06772 (EC 1.13.11.27), encoded by HPD. PMID 2014797, 3037254, 4627454. Closed in the default model.
- homogentisate + O2 → 4-maleylacetoacetate + H+ in the cytosol. MAR06774 (EC 1.13.11.5), encoded by HGD. PMID 7705358, 9244427.
- 4-maleylacetoacetate → fumarylacetoacetate in the cytosol. MAR06776 (EC 5.2.1.2), encoded by GSTZ1.
- fumarylacetoacetate + H2O → acetoacetate + fumarate + H+ in the cytosol. MAR06778 (EC 3.7.1.2), encoded by FAH. PMID 8364576.
- 4-hydroxyphenylpyruvate + H+ + NADH → 4-hydroxyphenyllactate + NAD+ in the cytosol. MAR06782 (EC 1.1.1.222, 1.1.1.237), no gene assigned.
- 4-hydroxyphenyllactate → 4-coumarate + H2O in the cytosol. MAR06783, no gene assigned. Closed in the default model.
- 4-coumarate + ATP + CoA → 4-coumaroyl-CoA + AMP + PPi in the cytosol. MAR06784 (EC 6.2.1.12), no gene assigned.
- 4-coumaroyl-CoA + CoA + H2O + NAD+ → 4-hydroxybenzoyl-CoA + acetyl-CoA + H+ + NADH in the cytosol. MAR06785, no gene assigned.
- 4-hydroxybenzoyl-CoA + H2O → 4-hydroxybenzoate + CoA + H+ in the cytosol. MAR06786 (EC 3.1.2.23), no gene assigned.
- 4-hydroxy-2-quinolinecarboxylic acid + glutamate + H2O ⇌ AKG + kynurenine in the cytosol. MAR04222 (EC 2.6.1.7), encoded by AADAT or KYAT3 or KYAT1. PMID 10756023, 10756023.
- 3-hydroxy-L-kynurenine + AKG → 4-(2-amino-3-hydroxyphenyl)-2,4-dioxobutanoate + glutamate in the cytosol. MAR04244 (EC 2.6.1.7), encoded by AADAT or KYAT3 or KYAT1. PMID 1017797.
- 4-(2-amino-3-hydroxyphenyl)-2,4-dioxobutanoate → H2O + xanthurenate in the cytosol. MAR04245, no gene assigned. PMID 18124509, 6027578.
- 3-hydroxy-L-kynurenine + AKG ⇌ glutamate + H2O + xanthurenate in the cytosol. MAR04246 (EC 2.6.1.7), encoded by AADAT or KYAT3 or KYAT1. PMID 10559215, 8908429.
- AKG + phenylalanine → glutamate + phenylpyruvate in the cytosol. MAR06725 (EC 2.6.1.1, 2.6.1.5, 2.6.1.57), encoded by GOT1 or GOT2 or TAT. Closed in the default model.
- O2 + phenylpyruvate → 2-hydroxyphenylacetate + CO2 in the cytosol. MAR06726 (EC 1.13.11.27), encoded by HPD.
- 3-hydroxy-L-kynurenine + H2O + NADP+ ⇌ H+ + kynurenine + NADPH + O2 in the cytosol. MAR04220 (EC 1.14.13.9), encoded by KMO.
- H2O + kynurenine → alanine + anthranilate + H+ in the cytosol. MAR04224 (EC 3.7.1.3), encoded by KYNU. PMID 12850267, 2243296, 2732805, 377059, 501446, 6027578, 6466295.
- 2 H+ + kynurenine + UDP-glucuronate → 3-hydroxykynurenine-O-beta-D-glucoside + UDP in the cytosol. MAR06720, no gene assigned.
- 3-hydroxykynurenine-O-beta-D-glucoside + NADH → 4-(2-amino-3-hydroxyphenyl)-4-oxobutanoic acid-O-glucoside + NAD+ + NH3 in the cytosol. MAR06721 (EC 3.5.4.-), no gene assigned. PMID 10409626.
- H2O + O2 + tyrosine → 4-hydroxyphenylpyruvate + H+ + H2O2 + NH3 in the cytosol. MAR06770 (EC 1.4.3.2), encoded by IL4I1. PMID 15865, 3207426, 4396841, 7719646, 7999802.
- H+ + tyrosine → CO2 + tyramine in the cytosol. MAR06787 (EC 4.1.1.28), encoded by DDC.
- H2O + O2 + tyramine → 4-hydroxyphenylacetaldehyde + H+ + H2O2 + NH3 in the cytosol. MAR06789 (EC 1.4.3.4, 1.4.3.21), encoded by AOC1 or MAOB or AOC3 or AOC2 or MAOA.
- 4-hydroxyphenylacetaldehyde + H2O + NAD+ → 4-hydroxyphenylacetate + 2 H+ + NADH in the cytosol. MAR06790 (EC 1.2.1.5), encoded by ALDH3B1 or ALDH3A1 or ALDH3B2 or ALDH1A3. Closed in the default model.
- 4-hydroxyphenylacetaldehyde + H2O + NADP+ → 4-hydroxyphenylacetate + 2 H+ + NADPH in the cytosol. MAR06791 (EC 1.2.1.5), encoded by ALDH3B1 or ALDH3A1 or ALDH3B2 or ALDH1A3.
- O2 + tyrosine → H2O + L-dopaquinone in the cytosol. MAR06874 (EC 1.14.18.1), encoded by TYR. Closed in the default model.
- O2 + tryptophan → L-formylkynurenine in the cytosol. MAR04214 (EC 1.13.11.11, 1.13.11.52), encoded by IDO1 or TDO2 or IDO2. PMID 10564724, 446865, 7514170. Closed in the default model.
- H2O + L-formylkynurenine → formate + H+ + kynurenine in the cytosol. MAR04216 (EC 3.5.1.49, 3.5.1.9), encoded by AFMID. Closed in the default model.
- H2O + L-formylkynurenine → alanine + formylanthranilate + H+ in the cytosol. MAR04218 (EC 3.7.1.3), encoded by KYNU. PMID 11354681, 162555, 17334708, 1772066. Closed in the default model.
- formylanthranilate + H2O → anthranilate + formate + H+ in the cytosol. MAR04219 (EC 3.5.1.9), encoded by AFMID. PMID 4140137, 4190298. Closed in the default model.
- 3-hydroxy-L-kynurenine + H2O → 3-hydroxyanthranilate + alanine in the cytosol. MAR04225 (EC 3.7.1.3), encoded by KYNU.
- 2-amino-3-carboxymuconate semialdehyde + H+ → 2-aminomuconate semialdehyde + CO2 in the cytosol. MAR04231 (EC 4.1.1.45), encoded by ACMSD. PMID 12140278.
- 2-aminomuconate semialdehyde ⇌ H+ + H2O + picolinic acid in the cytosol. MAR04232, no gene assigned. PMID 9291104.
- 2-aminomuconate semialdehyde + H2O + NAD+ → 2-aminomuconate + 2 H+ + NADH in the cytosol. MAR04233 (EC 1.2.1.32), no gene assigned. Closed in the default model.
- 2-aminomuconate + H2O + NADPH → 2-oxoadipate + NADP+ + NH3 in the cytosol. MAR04235 (EC 1.5.1.-), no gene assigned. Closed in the default model.
- glutaryl-CoA + H+ + ubiquinone → CO2 + crotonyl-CoA + ubiquinol in the mitochondria. MAR04242 (EC 1.3.8.6), encoded by GCDH. PMID 3081514.
- FAD + glutaryl-CoA + H+ → CO2 + crotonyl-CoA + FADH2 in the mitochondria. MAR04243 (EC 1.3.8.6), encoded by GCDH.
- H+ + tryptophan → CO2 + tryptamine in the cytosol. MAR06707 (EC 4.1.1.28), encoded by DDC.
- H2O + O2 + tryptamine → H+ + H2O2 + indole-3-acetaldehyde + NH3 in the cytosol. MAR06713 (EC 1.4.3.4, 1.4.3.22), encoded by AOC1 or MAOB or MAOA.
- H2O + indole-3-acetaldehyde + NAD+ → 2 H+ + indoleacetate + NADH in the cytosol. MAR06714 (EC 1.2.1.3), encoded by ALDH3A2 or ALDH2 or ALDH1B1 or ALDH9A1 or ALDH7A1.
- 5-hydroxy-L-tryptophan + O2 → 5-hydroxy-N-formylkynurenine in the cytosol. MAR06716 (EC 1.13.11.52), encoded by IDO1 or IDO2.
- 5-hydroxy-N-formylkynurenine + H2O → 5-hydroxykynurenine + formate + H+ in the cytosol. MAR06717 (EC 3.5.1.9), encoded by AFMID.
- 5-hydroxykynurenine + H+ → 5-hydroxykynurenamine + CO2 in the cytosol. MAR06718 (EC 4.1.1.28), encoded by DDC.
- 5-hydroxykynurenamine + O2 → 4,6-dihydroxyquinoline + H+ + H2O2 + NH3 in the cytosol. MAR06719 (EC 1.4.3.4), encoded by MAOB or MAOA.
- H2O + salsolinol → acetaldehyde + dopamine in the cytosol. MAR06734, no gene assigned. PMID 8891913, 10556560, 8891913, 10556560, 8891913, 10556560. Closed in the default model.
- salsolinol + SAM → H+ + N-methylsalsolinol + SAH in the cytosol. MAR06736 (EC 2.1.1.6), encoded by COMT or LRRC51 or TOMT. PMID 10556560, 8891913, 10556560, 8891913, 10556560, 8891913, 10556560, 8891913.
- H2O + salsolinol-1-carboxylate → dopamine + pyruvate in the cytosol. MAR06738, no gene assigned. PMID 10556560, 10556560, 8891914, 8891914, 8891914, 10556560. Closed in the default model.
- salsolinol-1-carboxylate → 1,2-dehydrosalsolinol + CO2 + 2 H+ in the cytosol. MAR06740 (EC 4.1.1.28), encoded by DDC. PMID 10556560, 8891913, 10556560, 8891913, 10556560, 8891913, 10556560, 8891913. Closed in the default model.
- 6,7-dihydroxy-1,2,3,4-tetrahydroisoquinoline + H2O → dopamine + formaldehyde in the cytosol. MAR06807, no gene assigned. PMID 8891913. Closed in the default model.
- 3,5-diiodo-L-thyronine + NADPH ⇌ 3-monoiodo-L-thyronine + iodide + NADP+ in the endoplasmic reticulum. MAR06849 (EC 1.97.1.10), encoded by DIO2 or DIO1.
- 3,5-diiodo-L-thyronine + iodide + NADP+ ⇌ NADPH + triiodothyronine in the endoplasmic reticulum. MAR06841 (EC 1.97.1.10), encoded by DIO2 or DIO1.
- 2-carboxy-2,3-dihydro-5,6-dihydroxyindole + H+ → L-dopaquinone in the cytosol. MAR06875, no gene assigned. PMID 11744399. Closed in the default model.
- 5-S-cysteinyldopa → cysteine + L-dopaquinone in the cytosol. MAR06877, no gene assigned. PMID 8931873, 8819121, 8819121, 8931873, 8819121, 8931873. Closed in the default model.
- O2 + phenylalanine → 2-phenylacetamide + CO2 + H2O in the cytosol. MAR07628 (EC 1.11.1.7), encoded by PRDX6 or EPX or PXDN or PXDNL or LPO.
- 2-phenylacetamide + H2O → H+ + NH3 + phenylacetate in the cytosol. MAR07756 (EC 3.5.1.4), encoded by FAAH2.
- ATP + CoA + phenylacetate → AMP + phenylacetyl-CoA + PPi in the cytosol. MAR08794, no gene assigned.
- glutamine + phenylacetyl-CoA → CoA + phenylacetylglutamine in the cytosol. MAR08795, no gene assigned.
- glycine + phenylacetyl-CoA → CoA + H+ + phenylacetylglycine in the cytosol. MAR08796 (EC 2.3.1.13), encoded by GLYAT. Closed in the default model.
- O2 + phenylalanine + tetrahydrobiopterin → 4alpha-hydroxytetrahydrobiopterin + tyrosine in the cytosol. MAR08539 (EC 1.14.16.1), encoded by PAH. Closed in the default model.
- 3,3-diiodo-L-thyronine + iodide + NADP+ ⇌ NADPH + triiodothyronine in the cytosol. MAR06826 (EC 1.97.1.10, 1.97.1.11), encoded by DIO3 or DIO2 or DIO1.
- iodide + NADP+ + triiodothyronine ⇌ NADPH + thyroxine in the cytosol. MAR06854 (EC 1.97.1.10), encoded by DIO2 or DIO1.
- 3,3-diiodo-L-thyronine + PAPS → 3,3-diiodo-L-thyronine-4-O-sulfate + H+ + PAP in the cytosol. MAR06829 (EC 2.8.2.-), encoded by NDST1 or UST or CHST10 or CHST8 or SULT4A1 or CHST5 or HS6ST1 or NDST4 or CHST4 or CHST7 or HS2ST1 or CHST9 or GAL3ST2 or NDST3 or NDST2 or HS6ST2 or SULT1B1 or CHST2 or GAL3ST3 or CHST6 or HS6ST3 or GAL3ST4 or SULT1C4 or SULT1C2. PMID 10199779, 9463486, 8767510, 11397879, 12039030.
- 3,3-diiodo-L-thyronine-4-O-sulfate + H2O → 3,3-diiodo-L-thyronine + H+ + sulfate in the cytosol. MAR06831 (EC 3.1.6.2), encoded by STS. PMID 8767510, 2765556, 7263841, 11861502, 3988241.
- 3,3-diiodo-L-thyronine + iodide + NADP+ ⇌ NADPH + reverse triiodthyronine in the cytosol. MAR06834 (EC 1.97.1.10), encoded by DIO2 or DIO1.
- PAPS + reverse triiodthyronine → 3,5,3-triiodothyronine-4-sulfate + H+ + PAP in the cytosol. MAR06838 (EC 2.8.2.-), encoded by SULT1B1 or SULT1C2. PMID 10199779, 9463486, 8767510, 11397879, 12039030.
- 3,5,3-triiodothyronine-4-sulfate + H2O → H+ + reverse triiodthyronine + sulfate in the cytosol. MAR06839 (EC 3.1.6.2), encoded by STS. PMID 3988241, 8767510, 2765556, 7263841, 11861502.
- 3,5-diiodo-L-thyronine + PAPS → 3,5-diiodo-L-thyronine-4-O-sulfate + H+ + PAP in the cytosol. MAR06844 (EC 2.8.2.-), encoded by SULT1B1 or SULT1C2. PMID 10199779, 9463486, 8767510, 11397879, 12039030.
- 3,5-diiodo-L-thyronine-4-O-sulfate + H2O → 3,5-diiodo-L-thyronine + H+ + sulfate in the cytosol. MAR06845 (EC 3.1.6.2), encoded by STS. PMID 3988241, 8767510, 2765556, 7263841, 11861502.
- 3-monoiodo-L-thyronine + PAPS → 3-monoiodo-L-thyronine-4-O-sulfate + H+ + PAP in the cytosol. MAR06850 (EC 2.8.2.-), encoded by SULT1B1 or SULT1C2. PMID 10199779, 9463486, 8767510, 11397879, 12039030.
- 3-monoiodo-L-thyronine-4-O-sulfate + H2O → 3-monoiodo-L-thyronine + H+ + sulfate in the cytosol. MAR06851 (EC 3.1.6.2), encoded by STS. PMID 3988241, 8767510, 2765556, 7263841, 11861502.

Genes: PAH, IDO1, TDO2, IDO2, AFMID, KYNU, KMO, AADAT, KYAT3, KYAT1, ACMSD, GCDH, DDC, AOC1, MAOB, MAOA, ALDH3A2, ALDH2, ALDH1B1, ALDH9A1, ALDH7A1, GOT1, GOT2, TAT, HPD, TH, TYR, COMT, LRRC51, TOMT, DBH, PNMT, ALDH3B1, ALDH3A1, ALDH3B2, ALDH1A3, ADHFE1, ADH6, ADH1A, ADH7, ADH1B, ADH5, ADH4, ADH1C, AOC3, AOC2, IL4I1, HGD, GSTZ1, FAH, PRDX6, EPX, PXDN, PXDNL, LPO, MGST1, GSTO2, GSTP1, MGST2, GSTT2, GSTT2B, GSTM1, GSTM5, GSTM3, MGST3, GSTO1, HPGDS, GSTM4, GSTA4, GSTA3, GSTA5, GSTK1, GSTM2, GSTA1, GSTA2, MPO, TPO, CRYZ, DIO3, DIO2, DIO1, NDST1, UST, CHST10, CHST8, SULT4A1, CHST5, HS6ST1, NDST4, CHST4, CHST7, HS2ST1, CHST9, GAL3ST2, NDST3, NDST2, HS6ST2, SULT1B1, CHST2, GAL3ST3, CHST6, HS6ST3, GAL3ST4, SULT1C4, SULT1C2, STS, DCT, FAAH2, GLYAT

Subsystem: Phenylalanine, tyrosine and tryptophan biosynthesis